1218108.3 (emmamglass/ProbioticsAndWomensHealth): Starch and sucrose metabolism
Organism: Empedobacter brevis NBRC 14943 = ATCC 43319
6 reactions and 10 genes.
The model file names no subsystems; reactions are grouped by the subsystem or pathway that their identifiers have in BiGG, VMH, KEGG or MetaCyc, so a group may be only a fragment of its pathway.
Gene identifiers with a prefix, such as deo:CAY53_10930, appear to be sequence matches in KEGG and can belong to other species.

1. UDP glucuronic epimerase, EC 5.1.3.6
   UDPglucuronate ⇌ UDPgalacturonate  (cytosol)
   Genes: deo:CAY53_10930 or srd:SD10_21295 or ebv:F0358_04240

2. D-Glucoside glucohydrolase, EC 3.2.1.21
   D-Glucoside + H2O ⇌ ROH + D-Glucose  (cytosol)
   Genes: bis:DXK01_002960 or ebv:F0358_14700

3. Cellobiose Glucohydrolase, EC 3.2.1.21
   CELB + H2O ⇌ 2 beta-D-Glucose  (cytosol)
   Genes: bis:DXK01_002960 or ebv:F0358_14700

4. beta-D-Glucose 1-phosphate 1,6-phosphomutase, EC 5.4.2.6
   beta-D-Glucose 1-phosphate ⇌ beta-D-Glucose 6-phosphate  (cytosol)
   Genes: pom:MED152_02865 or ebv:F0358_02695 or ebv:F0358_12675

5. 1,4-alpha-D-Glucan:orthophosphate alpha-D-glucosyltransferase, EC 2.4.1.1
   Amylose + Glucose-1-phosphate ⇌ Phosphate + Starch  (cytosol)
   Genes: pfu:PF1108

6. Maltose:phosphate 1-beta-D-glucosyltransferase, EC 2.4.1.8
   beta-D-Glucose 1-phosphate + ALPHA-D-GLUCOSE → Maltose + Phosphate  (cytosol)
   Genes: ebv:F0358_02690